De Novo Triacylglycerol Biosynthesis TG(16:1(9Z)/20:4(5Z,8Z,11Z,14Z)/18:2(9Z,12Z)) (SMP0021483, PW022358)

Organism: Homo sapiens
Category: Metabolic

Reactions and transport:
1. NADH + Dihydroxyacetone phosphate + Hydrogen Ion => NAD + Glycerol 3-phosphate; enzyme: Glycerol-3-phosphate dehydrogenase [NAD(+)], cytoplasmic (GPD1)
2. Palmitoleyl-CoA + Glycerol 3-phosphate => Coenzyme A + LPA(16:1(9Z)/0:0); enzyme: Glycerol-3-phosphate acyltransferase 1, mitochondrial (GPAM)
3. LPA(16:1(9Z)/0:0) + Arachidonyl-CoA => Coenzyme A + PA(16:1(9Z)/20:4(5Z,8Z,11Z,14Z)); enzyme: 1-acyl-sn-glycerol-3-phosphate acyltransferase alpha (AGPAT1)
4. Water + PA(16:1(9Z)/20:4(5Z,8Z,11Z,14Z)) => DG(16:1(9Z)/20:4(5Z,8Z,11Z,14Z)/0:0) + Phosphate; enzyme: Phosphatidate phosphatase LPIN1 (LPIN1)
5. Linoleoyl-CoA + DG(16:1(9Z)/20:4(5Z,8Z,11Z,14Z)/0:0) => Coenzyme A + TG(16:1(9Z)/20:4(5Z,8Z,11Z,14Z)/18:2(9Z,12Z)); enzyme: Diacylglycerol O-acyltransferase 1 (DGAT1)

Linked pathways:
Glycolysis via Dihydroxyacetone phosphate

Proteins:
Glycerol-3-phosphate acyltransferase 1, mitochondrial (GPAM, Q9HCL2); Glycerol-3-phosphate dehydrogenase [NAD(+)], cytoplasmic (GPD1, P21695); 1-acyl-sn-glycerol-3-phosphate acyltransferase alpha (AGPAT1, Q99943); Diacylglycerol O-acyltransferase 1 (DGAT1, O75907); Phosphatidate phosphatase LPIN1 (LPIN1, Q14693)

Metabolites:
Arachidonyl-CoA; Coenzyme A; DG(16:1(9Z)/20:4(5Z,8Z,11Z,14Z)/0:0); Dihydroxyacetone phosphate; Glycerol 3-phosphate; Hydrogen Ion; LPA(16:1(9Z)/0:0); Linoleoyl-CoA; NAD; NADH; PA(16:1(9Z)/20:4(5Z,8Z,11Z,14Z)); Palmitoleyl-CoA; Phosphate; TG(16:1(9Z)/20:4(5Z,8Z,11Z,14Z)/18:2(9Z,12Z)); Water

Summary:
A triglyceride (TG, triacylglycerol, TAG, or triacylglyceride) is an ester derived from glycerol and three fatty acids. Triglycerides are the main constituents of body fat in humans and other animals, as well as vegetable fat. They are also present in the blood to enable the bidirectional transference of adipose fat and blood glucose from the liver, and are a major component of human skin oils. (Wikipedia) De novo biosynthesis of triglycerides is also known as the phosphatidic acid pathway, and it is mainly associated with the liver and adipose tissue. All membrane-localized enzymes are coloured dark green in the image. First, dihydroxyacetone phosphate (or glycerone phosphate) from glycolysis is used by the cytosolic enzyme glycerol-3-phosphate dehydrogenase [NAD(+)] to synthesize sn-glycerol 3-phosphate. Second, the mitochondrial outer membrane enzyme glycerol-3-phosphate acyltransferase esterifies an acyl-group to the sn-1 position of sn-glycerol 3-phosphate to form 1-acyl-sn-glycerol 3-phosphate (lysophosphatidic acid or LPA). The next three steps are localized to the endoplasmic reticulum membrane. The enzyme 1-acyl-sn-glycerol-3-phosphate acyltransferase converts LPA into phosphatidic acid (1,2-diacyl-sn-glycerol 3-phosphate) by esterifying an acyl-group to the sn-2 position of the glycerol backbone. Next, magnesium-dependent phosphatidate phosphatase catalyzes the conversion of phosphatidic acid into diacylglycerol. Last, the enzyme diacylglycerol O-acyltransferase synthesizes triacylglycerol from diacylglycerol and a fatty acyl-CoA.

References:
PMID 18238778, PMID 21873652, PMID 16214399, PMID 8944226, PMID 24549054, PMID 7772607, PMID 14702039, PMID 17974005